The Consensus Genome-Scale Metabolic Model of Yeast (hongzhonglu/digital_cell_course): Pentose and glucuronate interconversions
Organism: Saccharomyces cerevisiae S288C
5 reactions and 1 gene.

1. arabinose reductase, EC 1.1.1.-, 1.1.1.21
   H+ + L-arabinose + NADPH → L-arabinitol + NADP(+)  (cytoplasm)
   Genes: GRE3
   KEGG R01759; MetaNetX MNXR107158

2. L-arabinitol:NAD+ 4-oxidoreductase (L-xylulose-forming), EC 1.1.1.12
   L-arabinitol + NAD → H+ + NADH + L-xylulose  (cytoplasm)
   KEGG R01903; MetaNetX MNXR137988
   Note: added after the Biolog update (PR #149); rhea:16381;D-arabinose_C Source | MetaNetX ID curated (PR #220)

3. Xylitol:NADP+ 4-oxidoreductase (L-xylulose-forming), EC 1.1.1.10
   H+ + NADPH + L-xylulose ⇌ NADP(+) + xylitol  (cytoplasm)
   KEGG R01904; MetaNetX MNXR105265
   Note: added after the Biolog update (PR #149); rhea:17025;D-arabinose_C Source

4. xylose reductase, EC 1.1.1.-, 1.1.1.21
   D-xylose + H+ + NADPH → NADP(+) + xylitol  (cytoplasm)
   Genes: GRE3
   KEGG R01431; MetaNetX MNXR105261

5. D-arabinitol:NAT 4-oxidoreductase, EC 1.1.1.11
   NAD + D-arabinitol → D-xylulose + H+ + NADH  (cytoplasm)
   KEGG R05604; MetaNetX MNXR95188
   Note: added after the Biolog update (PR #149); rhea:17921;D-arabinose_C Source